# Cardiolipin Biosynthesis CL(10:0/16:0/20:0/i-24:0) (SMP0178227)

Organism: Homo sapiens
Category: Metabolite Pathway / Metabolic

## Description
Cardiolipin (CL) is an important component of the inner mitochondrial membrane where it constitutes about 20% of the total lipid composition. It is essential for the optimal function of numerous enzymes that are involved in mitochondrial energy metabolism (Wikipedia). Cardiolipin biosynthesis occurs mainly in the mitochondria, but there also exists an alternative synthesis route for CDP-diacylglycerol that takes place in the endoplasmic reticulum. This second route may supplement this pathway. All membrane-localized enzymes are coloured dark green in the image. First, dihydroxyacetone phosphate (or glycerone phosphate) from glycolysis is used by the cytosolic enzyme glycerol-3-phosphate dehydrogenase [NAD(+)] to synthesize sn-glycerol 3-phosphate. Second, the mitochondrial outer membrane enzyme glycerol-3-phosphate acyltransferase esterifies an acyl-group to the sn-1 position of sn-glycerol 3-phosphate to form 1-acyl-sn-glycerol 3-phosphate (lysophosphatidic acid or LPA). Third, the enzyme 1-acyl-sn-glycerol-3-phosphate acyltransferase converts LPA into phosphatidic acid (PA or 1,2-diacyl-sn-glycerol 3-phosphate) by esterifying an acyl-group to the sn-2 position of the glycerol backbone. PA is then transferred to the inner mitochondrial membrane to continue cardiolipin synthesis. Fourth, magnesium-dependent phosphatidate cytidylyltransferase catalyzes the conversion of PA into CDP-diacylglycerol. Fifth, CDP-diacylglycerol--glycerol-3-phosphate 3-phosphatidyltransferase synthesizes phosphatidylglycerophosphate (PGP). Sixth, phosphatidylglycerophosphatase and protein-tyrosine phosphatase dephosphorylates PGP to form phosphatidylglycerol (PG). Last, cardiolipin synthase catalyzes the synthesis of cardiolipin by transferring a phosphatidyl group from a second CDP-diacylglycerol to PG. It requires a divalent metal cation cofactor.

## References
PMID 16678169, PMID 21173190, PMID 22409430, PMID 16460752, PMID 24549054, PMID 7772607, PMID 14702039, PMID 17974005